Organism: Saccharomyces cerevisiae
Category: Metabolic

## Summary
The biosynthesis of cardiolipin (CL) begins in the endoplasmic reticulum. Glycerone phosphate interacts with an NADPH resulting in the release of NADP and glycerol 3-phosphate. Glycerol 3-phosphate reacts with glycerol-3-phosphate O-acyltransferase resulting in the release of 1-acyl-sn-glycerol 3-phosphate (lysophosphatidic acid or LysoPA). The resulting compound reacts with an acyl-CoA via lysophosphatidate acyltransferase, resulting in the release of a phosphatidic acid (PA or 1,2-diacyl-sn-glycerol 3-phosphate). Phosphatidic acid is transported to the mitochondrial outer membrane. Once in, it gets transported into the mitochondrial inner membrane. The phosphatidic acid reacts with cytidine triphosphate through a phosphatidate cytidyltransferase resulting in the release of a CDP-diacylglycerol (CDP-DG). The resulting compound reacts with a glycerol 3-phosphate through a CDP-diacylglycerol-glycerol-3-phosphate 3-phosphatidyltransferase resulting in the release of cytidine monophosphate and phosphatidylglycerophosphate (PGP). PGP reacts with phosphatidylglycerophosphatase GEP4 resulting in the release of phosphatidylglycerol (PG). PG reacts with a CDP-DG through a cardiolipin synthase resulting in the release of CL and cytidine monophosphate. Cardiolipin remodelling begins with the removal of an acyl chain to form 1-monolysocardiolipin (1-MLCL) via the lipase Cld1p. This is followed by the enzyme Taz1p transferring an acyl chain from a phospholipid (e.g. phosphatidylcholine) to reform cardiolipin.

## Steps
1. Hydrogen Ion + Glycerone phosphate + NADPH => NADP + Glycerol 3-phosphate
2. (2E)-Hexadecenoyl-CoA + Glycerol 3-phosphate => Coenzyme A + 1-palmitoylglycerol 3-phosphate; catalyst: Glycerol-3-phosphate O-acyltransferase (GPT2, SCT1)
3. Palmityl-CoA + 1-palmitoylglycerol 3-phosphate => Coenzyme A + PA(16:0/16:1(9Z)); catalyst: oleoyl-CoA: lysophosphatidate acyltransferase (LOA1, ALE1, TGL4, SLC1, TGL5)
4. Transport: PA(16:0/16:1(9Z)) [Mitochondrial Outer Membrane] => PA(16:0/16:1(9Z)) [Inner Membrane]; transporter: Ups1/Mdm35p heterodimer (UPS1, MDM35)
5. Transport: PA(16:0/16:1(9Z)) [Endoplasmic Reticulum] => PA(16:0/16:1(9Z)) [Mitochondrial Outer Membrane]; transporter: ERMES COMPLEX (MMM1, MDM12, MDM10, MDM34)
6. PA(16:0/16:1(9Z)) + Cytidine triphosphate + Hydrogen Ion => CDP-DG(16:0/16:1(9Z)) + Pyrophosphate; catalyst: Phosphatidate cytidylyltransferase (CDS1, TAM41); EC 2.7.7.41
7. CDP-DG(16:0/16:1(9Z)) + Glycerol 3-phosphate => PGP(16:0/16:1(9Z)) + Cytidine monophosphate + Hydrogen Ion; catalyst: CDP-diacylglycerol--glycerol-3-phosphate 3-phosphatidyltransferase (PGS1); EC 2.7.8.5
8. PGP(16:0/16:1(9Z)) + Water => PG(16:0/16:1(9Z)) + Phosphate; catalyst: Phosphatidylglycerophosphatase GEP4, mitochondrial (GEP4); EC 3.1.3.27
9. PG(16:0/16:1(9Z)) + CDP-DG(18:1(9Z)/20:0) => Cytidine monophosphate + Hydrogen Ion + CL(16:0/16:1(9Z)/18:1(9Z)/20:0); catalyst: Cardiolipin synthase (CMP-forming) (CRD1); EC 2.7.8.41
10. CL(16:0/16:1(9Z)/18:1(9Z)/20:0) => CL(16:0/16:1(9Z)/18:1(9Z)/20:0) (the change is not specified)
11. CL(16:0/16:1(9Z)/18:1(9Z)/20:0) => 1-MLCL(0:0/16:0/16:0/16:0); catalyst: lipase Cldp1 (CENPK1137D_3078)
12. 1-MLCL(0:0/16:0/16:0/16:0) => 2-MLCL(16:0/16:0/16:0/0:0)
13. 2-MLCL(16:0/16:0/16:0/0:0) => 2-MLCL(16:0/16:0/16:0/0:0) (the change is not specified)
14. 2-MLCL(16:0/16:0/16:0/0:0) => CL(16:0/16:1(9Z)/18:1(9Z)/20:0); catalyst: transacylase Taz1p (CENPK1137D_1833)

## Proteins
Glycerol-3-phosphate O-acyltransferase 2 (GPT2, P36148); Glycerol-3-phosphate O-acyltransferase 1 (SCT1, P32784); acyl-CoA:lyso-phospholipid acyltransferase (ALE1, Q08548); Probable 1-acyl-sn-glycerol-3-phosphate acyltransferase (SLC1, P33333); Lipase 4 (TGL4, P36165); Lysophosphatidic acid:oleoyl-CoA acyltransferase 1 (LOA1, Q06508); Lipase 5 (TGL5, Q12043); CDP-diacylglycerol--glycerol-3-phosphate 3-phosphatidyltransferase (PGS1, P25578); Phosphatidate cytidylyltransferase, mitochondrial (TAM41, P53230); Phosphatidylglycerophosphatase GEP4, mitochondrial (GEP4, P38812); Protein UPS1, mitochondrial (UPS1, Q05776); Mitochondrial distribution and morphology protein 34 (MDM34, P53083); Phosphatidate cytidylyltransferase (CDS1, P38221); Mitochondrial distribution and morphology protein 35 (MDM35, O60200); Maintenance of mitochondrial morphology protein 1 (MMM1, P41800); Mitochondrial distribution and morphology protein 10 (MDM10, P18409); Mitochondrial distribution and morphology protein 12 (MDM12, Q92328); Cardiolipin synthase (CMP-forming) (CRD1, Q07560); lipase Cldp1 (CENPK1137D_3078, N1P9W4); transacylase Taz1p (CENPK1137D_1833, N1NWI7)

## Metabolites
(2E)-Hexadecenoyl-CoA; 1-MLCL(0:0/16:0/16:0/16:0); 1-palmitoylglycerol 3-phosphate; 2-MLCL(16:0/16:0/16:0/0:0); CDP-DG(16:0/16:1(9Z)); CDP-DG(18:1(9Z)/20:0); CL(16:0/16:1(9Z)/18:1(9Z)/20:0); Coenzyme A; Cytidine monophosphate; Cytidine triphosphate; Glycerol 3-phosphate; Glycerone phosphate; Hydrogen Ion; NADP; NADPH; PA(16:0/16:1(9Z)); PG(16:0/16:1(9Z)); PGP(16:0/16:1(9Z)); Palmityl-CoA; Phosphate; Pyrophosphate; Water

## References
PMID 24184646

Pathway: Cardiolipin Biosynthesis CL(16:0/16:1(9Z)/18:1(9Z)/20:0) (SMP0011713, PW012571)